Purine and Pyrimidine Biosynthesis in an organism or community that the file does not name
Subsystem of SRR9205656.asm1 (Gibbons-Lab/2021_microbiome_course_data), a genome-scale metabolic model of an organism or community that the file does not name. It holds 28 reactions and 30 genes.
The model file names no subsystems; reactions are grouped by the subsystem or pathway that their identifiers have in BiGG, VMH, KEGG or MetaCyc, so a group may be only a fragment of its pathway.

reaction | equation | compartment | EC | gene rule | PMID
ADSS: Adenylosuccinate synthase | L-Aspartate + GTP + IMP → N6-(1,2-Dicarboxyethyl)-AMP + GDP + 2 H+ + Phosphate | cytosol | 6.3.4.4 | k141_25_19 | -
ADSL1r: Adenylsuccinate lyase | N6-(1,2-Dicarboxyethyl)-AMP ⇌ AMP + Fumarate | cytosol | 4.3.2.2 | k141_31_39 | -
ADSL2r: Adenylosuccinate lyase | (S)-2-[5-Amino-1-(5-phospho-D-ribosyl)imidazole-4-carboxamido]succinate ⇌ 5-Amino-1-(5-Phospho-D-ribosyl)imidazole-4-carboxamide + Fumarate | cytosol | 4.3.2.2 | k141_31_39 | -
AICART: Phosphoribosylaminoimidazolecarboxamide formyltransferase | 10-Formyltetrahydrofolate + 5-Amino-1-(5-Phospho-D-ribosyl)imidazole-4-carboxamide ⇌ 5-Formamido-1-(5-phospho-D-ribosyl)imidazole-4-carboxamide + 5,6,7,8-Tetrahydrofolate | cytosol | 2.1.2.3 | k141_14_32 or k141_38_13 | -
IMPC: IMP cyclohydrolase | H2O + IMP ⇌ 5-Formamido-1-(5-phospho-D-ribosyl)imidazole-4-carboxamide | cytosol | 2.1.2.3, 3.5.4.10 | k141_14_32 or k141_38_13 | -
GARFT: Phosphoribosylglycinamide formyltransferase | 10-Formyltetrahydrofolate + N1-(5-Phospho-D-ribosyl)glycinamide ⇌ N2-Formyl-N1-(5-phospho-D-ribosyl)glycinamide + H+ + 5,6,7,8-Tetrahydrofolate | cytosol | 2.1.2.2 | k141_107_55 or k141_41_130 or k141_52_15 or k141_75_104 | -
PRFGS: Phosphoribosylformylglycinamidine synthase | ATP + N2-Formyl-N1-(5-phospho-D-ribosyl)glycinamide + L-Glutamine + H2O → ADP + 2-(Formamido)-N1-(5-phospho-D-ribosyl)acetamidine + L-Glutamate + 2 H+ + Phosphate | cytosol | 6.3.5.3 | k141_106_13 | -
PRAIS: Phosphoribosylaminoimidazole synthase | ATP + 2-(Formamido)-N1-(5-phospho-D-ribosyl)acetamidine → ADP + 5-amino-1-(5-phospho-D-ribosyl)imidazole + H+ + Phosphate | cytosol | 6.3.3.1 | k141_52_15 | -
AIRC2: Phosphoribosylaminoimidazole carboxylase | 5-amino-1-(5-phospho-D-ribosyl)imidazole + ATP + Bicarbonate → 5-phosphoribosyl-5-carboxyaminoimidazole + ADP + H+ + Phosphate | cytosol | 6.3.4.18 | k141_20_3 or k141_75_104 | -
AIRC3: Phosphoribosylaminoimidazole carboxylase (mutase rxn) | 5-amino-1-(5-phospho-D-ribosyl)imidazole-4-carboxylate ⇌ 5-phosphoribosyl-5-carboxyaminoimidazole | cytosol | 5.4.99.18 | k141_20_3 | -
DHORDfum: Fumarate dependent DHORD | (S)-Dihydroorotate + Fumarate → Orotate + Succinate | cytosol | 1.3.98.1 | k141_29_223 or k141_29_319 or k141_57_26 | -
ORPT: Orotate phosphoribosyltransferase | Orotidine 5'-phosphate + Diphosphate ⇌ Orotate + 5-Phospho-alpha-D-ribose 1-diphosphate | cytosol | 2.4.2.10 | k141_100_21 | -
GLUPRT: Glutamine phosphoribosyldiphosphate amidotransferase | L-Glutamine + H2O + 5-Phospho-alpha-D-ribose 1-diphosphate → L-Glutamate + Diphosphate + 5-Phospho-beta-D-ribosylamine | cytosol | 2.4.2.14 | k141_111_4 or k141_50_20 | -
PRAGSr: Phosphoribosylglycinamide synthase | ATP + Glycine + 5-Phospho-beta-D-ribosylamine ⇌ ADP + N1-(5-Phospho-D-ribosyl)glycinamide + H+ + Phosphate | cytosol | 6.3.4.13 | k141_52_15 | -
GART: GAR transformylase-T | ATP + Formate + N1-(5-Phospho-D-ribosyl)glycinamide → ADP + N2-Formyl-N1-(5-phospho-D-ribosyl)glycinamide + H+ + Phosphate | cytosol | 2.1.2.- | k141_107_55 or k141_75_104 | -
ASPCT: Aspartate carbamoyltransferase | L-Aspartate + Carbamoyl phosphate → N-Carbamoyl-L-aspartate + H+ + Phosphate | cytosol | 2.1.3.2 | k141_50_22 or k141_75_66 | -
DHORTS: Dihydroorotase | (S)-Dihydroorotate + H2O ⇌ N-Carbamoyl-L-aspartate + H+ | cytosol | 3.5.2.3 | k141_50_22 or k141_75_133 or k141_88_27 | -
CTPS2: CTP synthase (glutamine) | ATP + L-Glutamine + H2O + UTP → ADP + CTP + L-Glutamate + 2 H+ + Phosphate | cytosol | 6.3.4.2 | k141_50_66 | -
DHORD2: Dihydoorotic acid dehydrogenase (quinone8) | (S)-Dihydroorotate + Ubiquinone-8 → Orotate + Ubiquinol-8 | cytosol | - | k141_29_319 or (k141_29_222 and k141_29_223) or (k141_29_222 and k141_57_26) | -
DHORD5: Dihydroorotic acid (menaquinone-8) | (S)-Dihydroorotate + Menaquinone 8 → Menaquinol 8 + Orotate | cytosol | - | k141_29_319 or (k141_29_222 and k141_29_223) | -
DHORDi: Dihydoorotic acid dehydrogenase  irreversible | (S)-Dihydroorotate + O2 → Hydrogen peroxide + Orotate | cytosol | 1.3.99.11 | k141_29_223 or k141_29_319 or k141_57_26 or (k141_29_222 and k141_29_223) | -
IMPD: IMP dehydrogenase | H2O + IMP + NAD+ → H+ + NADH + Xanthosine 5'-phosphate | cytosol | 1.1.1.205 | k141_31_14 | -
GMPS: GMP synthase | ATP + Ammonium + Xanthosine 5'-phosphate → AMP + GMP + 2 H+ + Diphosphate | cytosol | 6.3.5.2 | k141_17_72 or k141_44_7 | -
GK2: Guanylate kinase  GMPdATP | DATP + GMP ⇌ DADP + GDP | cytosol | 2.7.4.8 | k141_116_126 | -
GMPS2: GMP synthase | ATP + L-Glutamine + H2O + Xanthosine 5'-phosphate → AMP + L-Glutamate + GMP + 2 H+ + Diphosphate | cytosol | 6.3.5.2 | k141_17_72 or k141_44_7 | -
OMPDC: Orotidine-5'-phosphate decarboxylase | H+ + Orotidine 5'-phosphate → CO2 + UMP | cytosol | 4.1.1.23 | - | -
PRASCSi: Phosphoribosylaminoimidazolesuccinocarboxamide synthase | 5-amino-1-(5-phospho-D-ribosyl)imidazole-4-carboxylate + L-Aspartate + ATP → (S)-2-[5-Amino-1-(5-phospho-D-ribosyl)imidazole-4-carboxamido]succinate + ADP + H+ + Phosphate | cytosol | 6.3.2.6 | k141_17_121 | -
YUMPS: YUMP synthetase | Alpha-D-Ribose 5-phosphate + Uracil ⇌ H2O + Pseudouridine 5 phosphate | cytosol | - | k141_52_56 or (k141_100_40 and k141_31_40) | -